Benzoate degradation in Ailuropoda melanoleuca
Subsystem of Path2Models BMID000000141599, a genome-scale metabolic model of Ailuropoda melanoleuca. It holds 3 reactions and 6 genes.
The model assigns no subsystems; reactions are grouped by the KEGG pathway of their KEGG reaction, so a group may be only a fragment of its pathway. Arrows are two-way because the pipeline did not curate directions.

1. (S)-3-Hydroxybutanoyl-CoA hydro-lyase (MNXR1863_i), EC 4.2.1.-, 4.2.1.116, 4.2.1.17, 4.2.1.55
   H2O + crotonoyl-CoA(4-) <-> (S)-3-hydroxybutanoyl-CoA(4-)  (intracellular)
   Genes: ECHS1 or EHHADH or HADHA

2. (S)-3-Hydroxybutanoyl-CoA:NADP+ oxidoreductase (MNXR5688_i), EC 1.1.1.157, 1.1.1.35
   H(+) + acetoacetyl-CoA(4-) + NADPH <-> (S)-3-hydroxybutanoyl-CoA(4-) + NADP(+)  (intracellular)
   Genes: HADH or EHHADH

3. Acetyl-CoA:acetyl-CoA C-acetyltransferase (MNXR341_i), EC 2.3.1.16, 2.3.1.9
   CoA + acetoacetyl-CoA(4-) <-> 2 acetyl-CoA(4-)  (intracellular)
   Genes: ACAT2 or ACAT1

Genes: ECHS1, EHHADH, HADHA, ACAT2, ACAT1, HADH